One subsystem of Path2Models BMID000000142828, a genome-scale metabolic model of Propionibacterium acnes 266: 27 reactions and 43 genes.
The model assigns no subsystems; reactions are grouped by the KEGG pathway of their KEGG reaction, so a group may be only a fragment of its pathway. Arrows are two-way because the pipeline did not curate directions.

1. 2-oxoglutarate:ferredoxin oxidoreductase (decarboxylating), EC 1.2.7.3
   2 H(+) + CO(2) + 2 reduced ferredoxin + succinyl-CoA(5-) ⇌ CoA + 2 oxidized ferredoxin + 2-oxoglutarate  (intracellular)
   Genes: PAZ_c19820 or PAZ_c19830 or PAZ_c07410 or PAZ_c12770 or PAZ_c13120 or PAZ_c17930

2. Isocitrate:NADP+ oxidoreductase (decarboxylating), EC 1.1.1.42
   CO(2) + 2-oxoglutarate + NADPH ⇌ NADP(+) + isocitrate(3-)  (intracellular)
   Genes: PAZ_c18100

3. isocitrate hydro-lyase (cis-aconitate-forming), EC 4.2.1.3
   H2O + cis-aconitate(3-) ⇌ isocitrate(3-)  (intracellular)
   Genes: PAZ_c11050

4. 3-oxopropanoate:NADP+ oxidoreductase (CoA-malonylating), EC 1.2.1.-, 1.2.1.18, 1.2.1.75
   H(+) + malonyl-CoA(5-) + NADPH ⇌ CoA + 3-oxopropanoate + NADP(+)  (intracellular)
   Genes: PAZ_c04780

5. 5,10-methylenetetrahydrofolate:NADP+ oxidoreductase, EC 1.5.1.5
   (6R)-5,10-methylenetetrahydrofolate + NADP(+) ⇌ (6R)-5,10-methenyltetrahydrofolate + NADPH  (intracellular)
   Genes: PAZ_c18170

6. 5,10-Methenyltetrahydrofolate 5-hydrolase (decyclizing), EC 3.5.4.9, 6.3.4.3
   H2O + (6R)-5,10-methenyltetrahydrofolate ⇌ H(+) + 10-formyltetrahydrofolate(2-)  (intracellular)
   Genes: PAZ_c18170

7. Formate:tetrahydrofolate ligase (ADP-forming), EC 3.5.4.9, 6.3.4.3
   ATP + formate + (6S)-5,6,7,8-tetrahydrofolate ⇌ 10-formyltetrahydrofolate(2-) + ADP + phosphate  (intracellular)
   Genes: PAZ_c00500 or PAZ_c18210 or PAZ_c18220

8. pyruvate:ferredoxin 2-oxidoreductase (CoA-acetylating), EC 1.2.7.-, 1.2.7.1
   H(+) + CO(2) + reduced ferredoxin + acetyl-CoA(4-) ⇌ CoA + oxidized ferredoxin + pyruvate  (intracellular)
   Genes: PAZ_c10320 or PAZ_c12770 or PAZ_c17930 or PAZ_c21630 or PAZ_c21640 or PAZ_c21650 or PAZ_c01730

9. ATP:pyruvate,phosphate phosphotransferase, EC 2.7.9.1
   pyruvate + ATP + phosphate ⇌ H(+) + diphosphate(3-) + AMP + phosphoenolpyruvate  (intracellular)
   Genes: PAZ_c21350

10. ATP:pyruvate,water phosphotransferase, EC 2.7.9.2
   H2O + pyruvate + ATP ⇌ 2 H(+) + AMP + phosphoenolpyruvate + phosphate  (intracellular)
   Genes: PAZ_c08180

11. Acetate:CoA ligase (AMP-forming), EC 6.2.1.1
   diphosphate(3-) + AMP + acetyl-CoA(4-) ⇌ CoA + acetate + ATP  (intracellular)
   Genes: PAZ_c09470

12. Pyruvate:carbon-dioxide ligase (ADP-forming), EC 6.4.1.1
   pyruvate + ATP + bicarbonate ⇌ H(+) + oxaloacetate + ADP + phosphate  (intracellular)
   Genes: PAZ_c20970

13. (S)-malate:NAD+ oxidoreductase, EC 1.1.1.299, 1.1.1.37, 1.1.1.38
   H(+) + NADH(2-) + oxaloacetate ⇌ NAD(+) + (S)-malate  (intracellular)
   Genes: PAZ_c18140

14. (S)-malate hydro-lyase (fumarate-forming), EC 4.2.1.2
   H2O + fumarate(2-) ⇌ (S)-malate  (intracellular)
   Genes: PAZ_c23890

15. succinyl-CoA:malate CoA-transferase, EC 2.8.3.-
   succinyl-CoA(5-) + (S)-malate ⇌ (S)-malyl-CoA + succinate(2-)  (intracellular)
   Genes: PAZ_c18280 or PAZ_c18290

16. Succinate:CoA ligase (ADP-forming), EC 6.2.1.4, 6.2.1.5
   ADP + phosphate + succinyl-CoA(5-) ⇌ CoA + succinate(2-) + ATP  (intracellular)
   Genes: PAZ_c18280 or PAZ_c18290

17. Succinate:(acceptor) oxidoreductase, EC 1.3.5.1, 1.3.99.1
   H(+) + succinate(2-) + FAD ⇌ H(+) + FADH2 + fumarate(2-)  (intracellular)
   Genes: PAZ_c09850 or PAZ_c09860 or PAZ_c09870 or PAZ_c15110 or PAZ_c15120 or PAZ_c15130

18. 5-methyltetrahydrofolate:NAD+ oxidoreductase, EC 1.5.1.20
   H(+) + NADH(2-) + (6R)-5,10-methylenetetrahydrofolate ⇌ 5-methyltetrahydrofolate(2-) + NAD(+)  (intracellular)
   Genes: PAZ_c07830

19. acetyl-CoA:oxaloacetate C-acetyltransferase [(pro-S)-carboxymethyl-forming, ADP-phosphorylating], EC 2.3.3.8, 4.1.3.6
   CoA + citrate + ATP ⇌ acetyl-CoA(4-) + oxaloacetate + ADP + phosphate  (intracellular)
   Genes: PAZ_c14970 or PAZ_c23690 or PAZ_c19990

20. Acetyl-CoA:carbon-dioxide ligase (ADP-forming), EC 6.4.1.2
   H(+) + malonyl-CoA(5-) + ADP + phosphate ⇌ acetyl-CoA(4-) + ATP + bicarbonate  (intracellular)
   Genes: PAZ_c17910

21. Propanoyl-CoA:carbon-dioxide ligase (ADP-forming), EC 6.4.1.3
   H(+) + (S)-methylmalonyl-CoA(5-) + ADP + phosphate ⇌ ATP + bicarbonate + propionyl-CoA(4-)  (intracellular)
   Genes: PAZ_c17780

22. citrate hydro-lyase (cis-aconitate-forming), EC 4.2.1.3, 4.2.1.4
   H2O + cis-aconitate(3-) ⇌ citrate  (intracellular)
   Genes: PAZ_c11050

23. (S)-3-Hydroxybutanoyl-CoA hydro-lyase, EC 4.2.1.-, 4.2.1.116, 4.2.1.17, 4.2.1.55
   H2O + crotonoyl-CoA(4-) ⇌ (S)-3-hydroxybutanoyl-CoA(4-)  (intracellular)
   Genes: PAZ_c19760

24. (R)-Methylmalonyl-CoA CoA-carbonylmutase, EC 5.4.99.2
   succinyl-CoA(5-) ⇌ (R)-methylmalonyl-CoA(5-)  (intracellular)
   Genes: PAZ_c06330 or PAZ_c06340

25. Methylmalonyl-CoA epimerase, EC 5.1.99.1
   (R)-methylmalonyl-CoA(5-) ⇌ (S)-methylmalonyl-CoA(5-)  (intracellular)
   Genes: PAZ_c11530

26. 3-Hydroxypropionyl-CoA hydro-lyase, EC 4.2.1.116, 4.2.1.17
   H2O + acryloyl-CoA(4-) ⇌ 3-hydroxypropanoyl-CoA(4-)  (intracellular)
   Genes: PAZ_c19760

27. (3S)-citramalyl-CoA hydro-lyase (mesaconyl-C4-CoA-forming)
   (3S)-citramalyl-CoA(5-) ⇌ mesaconyl-C4-CoA + H2O  (intracellular)
   Genes: PAZ_c22680

Subsystem: Carbon fixation pathways in prokaryotes